# Cardiolipin Biosynthesis CL(i-14:0/19:0/22:0/22:0) (PW247439)

Organism: Homo sapiens
Category: Metabolic

## Description
Cardiolipin (CL) is an important component of the inner mitochondrial membrane where it constitutes about 20% of the total lipid composition. It is essential for the optimal function of numerous enzymes that are involved in mitochondrial energy metabolism (Wikipedia). Cardiolipin biosynthesis occurs mainly in the mitochondria, but there also exists an alternative synthesis route for CDP-diacylglycerol that takes place in the endoplasmic reticulum. This second route may supplement this pathway. All membrane-localized enzymes are coloured dark green in the image. First, dihydroxyacetone phosphate (or glycerone phosphate) from glycolysis is used by the cytosolic enzyme glycerol-3-phosphate dehydrogenase [NAD(+)] to synthesize sn-glycerol 3-phosphate. Second, the mitochondrial outer membrane enzyme glycerol-3-phosphate acyltransferase esterifies an acyl-group to the sn-1 position of sn-glycerol 3-phosphate to form 1-acyl-sn-glycerol 3-phosphate (lysophosphatidic acid or LPA). Third, the enzyme 1-acyl-sn-glycerol-3-phosphate acyltransferase converts LPA into phosphatidic acid (PA or 1,2-diacyl-sn-glycerol 3-phosphate) by esterifying an acyl-group to the sn-2 position of the glycerol backbone. PA is then transferred to the inner mitochondrial membrane to continue cardiolipin synthesis. Fourth, magnesium-dependent phosphatidate cytidylyltransferase catalyzes the conversion of PA into CDP-diacylglycerol. Fifth, CDP-diacylglycerol--glycerol-3-phosphate 3-phosphatidyltransferase synthesizes phosphatidylglycerophosphate (PGP). Sixth, phosphatidylglycerophosphatase and protein-tyrosine phosphatase dephosphorylates PGP to form phosphatidylglycerol (PG). Last, cardiolipin synthase catalyzes the synthesis of cardiolipin by transferring a phosphatidyl group from a second CDP-diacylglycerol to PG. It requires a divalent metal cation cofactor.

## Reactions among these elements
1. Dihydroxyacetone phosphate + NADH => Glycerol 3-phosphate + NAD; enzyme: Glycerol-3-phosphate dehydrogenase [NAD(+)], cytoplasmic (GPD1)
2. Isotetradecanoyl-CoA + Glycerol 3-phosphate => Coenzyme A + LysoPA(i-14:0/0:0); enzyme: Glycerol-3-phosphate acyltransferase (GPAM)

## Proteins
Glycerol-3-phosphate dehydrogenase [NAD(+)], cytoplasmic (GPD1, P21695); 1-Acyl-sn-glycerol-3-phosphate acyltransferase epsilon (AGPAT5, Q9NUQ2); Phosphatidate cytidylyltransferase 2 (CDS2, O95674); CDP-diacylglycerol--glycerol-3-phosphate 3-phosphatidyltransferase, mitochondrial (PGS1, Q32NB8); Phosphatidylglycerophosphatase and protein-tyrosine phosphatase 1 (PTPMT1, Q8WUK0); Cardiolipin synthase (CRLS1, Q9UJA2); Glycerol-3-phosphate acyltransferase

## Genes in the diagram
GPAM

## Metabolites
CDP-DG(22:0/22:0); Coenzyme A; Cytidine monophosphate; Cytidine triphosphate; Dihydroxyacetone phosphate; Glycerol 3-phosphate; Hydrogen Ion; Isotetradecanoyl-CoA; LysoPA(i-14:0/0:0); NAD; NADH; Nonadecanoyl-CoA; PG(16:0/16:0); Phosphate; Pyrophosphate; Water

## References
PMID 16678169, PMID 21173190, PMID 22409430, PMID 16460752